Flavonoid, isoflavonoid, and polyphenol metabolism in Streptococcus agalactiae BSU247
Subsystem of AGORA2 Streptococcus agalactiae BSU247, a genome-scale metabolic model of Streptococcus agalactiae BSU247, version 2.01. It holds 16 reactions and 13 genes.

1. S-Adenosyl-L-methionine:zymosterol C-methyltransferase (AMZMT)
   S-Adenosyl-L-methionine + zymosterol ⇌ S-Adenosyl-L-homocysteine + Fecosterol + H+  (cytosol)
   Genes: SAG0099_RS120795 or QOR44_RS06450

2. S-Adenosyl-L-methionine: Cycloartenol Methyltransferase (CARTNLMT)
   S-Adenosyl-L-methionine + Cycloartenol ⇌ 24-Methylenecycloartanol + S-Adenosyl-L-homocysteine + H+  (cytosol)
   Genes: SAG0099_RS120795 or QOR44_RS06450

3. S-Adenosyl-L-methionine:5,7,4-trihydroxyflavone 4-O-methyltransferase (SMTHFMT)
   S-Adenosyl-L-methionine + Apigenin ⇌ Acacetin + S-Adenosyl-L-homocysteine + H+  (cytosol)
   Genes: WP_000244921.1 or SAG0099_RS115615

4. hydroxycinnamoyl-CoA:anthocyanidin 3,5-diglucoside 5-O-glucoside-6-O-hydroxycinnamoyltransferase (HCCOAHCLT)
   Caffeoyl-CoA + Pelargonidin 3,5-di-beta-D-glucoside ⇌ CoA + H+ + Pelargonidin 3-glucoside 5-caffeoylglucoside  (cytosol)
   Genes: SAG0099_RS114765

5. hydroxycinnamoyl-CoA:anthocyanidin 3,5-diglucoside 5-O-glucoside-6-O-hydroxycinnamoyltransferase (HCCOAHCMLT)
   Caffeoyl-CoA + Delphinidin 3,5-diglucoside ⇌ CoA + Delphinidin 3-glucoside 5-caffoyl-glucoside + H+  (cytosol)
   Genes: SAG0099_RS114765

6. hydroxycinnamoyl-CoA:anthocyanidin 3,5-diglucoside 5-O-glucoside-6-O-hydroxycinnamoyltransferase (HCCOAHCT)
   4-coumaroyl-CoA(4-) + Pelargonidin 3,5-di-beta-D-glucoside ⇌ Pelargonidin 3-O-beta-D-glucoside 5-O-(6-coumaroyl-beta-D-glucoside) + CoA  (cytosol)
   Genes: SAG0099_RS114765

7. hydroxycinnamoyl-CoA:anthocyanidin 3,5-diglucoside 5-O-glucoside-6-O-hydroxycinnamoyltransferase (HCLCOAHCT)
   4-coumaroyl-CoA(4-) + Delphinidin 3,5-diglucoside ⇌ Delphinidin 3-O-beta-D-glucoside 5-O-(6-coumaroyl-beta-D-glucoside) + CoA  (cytosol)
   Genes: SAG0099_RS114765

8. hydroxycinnamoyl-CoA:anthocyanidin 3,5-diglucoside 5-O-glucoside-6-O-hydroxycinnamoyltransferase (HCMLCOAHCLT)
   Caffeoyl-CoA + Cyanin ⇌ Cyanidin 3-glucoside 5-caffeoylglucoside + CoA + H+  (cytosol)
   Genes: SAG0099_RS114765

9. hydroxycinnamoyl-CoA:anthocyanidin 3,5-diglucoside 5-O-glucoside-6-O-hydroxycinnamoyltransferase (HCMLCOAHCT)
   4-coumaroyl-CoA(4-) + Cyanin ⇌ Cyanidin 3-O-beta-D-glucoside 5-O-(6-coumaroyl-beta-D-glucoside) + CoA  (cytosol)
   Genes: SAG0099_RS114765

10. (R)-mandelate:NAD+ 2-oxidoreductase (MNDLTOR)
   NAD+ + (R)-Mandelate ⇌ Benzoylformate + H+ + NADH  (cytosol)
   Genes: SAG0099_RS111690 or WP_000542442.1

11. (R)-(+)-Citronellal:NAD+ Oxidoreductase (RCTRNLOR)
   H2O + NAD+ + (R)-(+)-Citronellal ⇌ Citronellate + 2 H+ + NADH  (cytosol)
   Genes: SAG0099_RS111690 or WP_000542442.1

12. (S)-(-)-Citronellal:NAD+ Oxidoreductase (SCTRNLOR)
   H2O + NAD+ + (S)-3,7-Dimethyloct-6-enal ⇌ Citronellate + 2 H+ + NADH  (cytosol)
   Genes: SAG0099_RS111690 or WP_000542442.1

13. thiomorpholine-3-carboxylate:NADP+ 5,6-oxidoreductase (TMCOR)
   NADP+ + Thiomorpholine 3-carboxylate ⇌ 3,4-Dehydrothiomorpholine-3-carboxylate + H+ + NADPH  (cytosol)
   Genes: WP_000673648.1 or QOR44_RS05405

14. thiomorpholine-3-carboxylate:NAD+ 5,6-oxidoreductase (TMRPNCOR)
   NAD+ + Thiomorpholine 3-carboxylate ⇌ 3,4-Dehydrothiomorpholine-3-carboxylate + H+ + NADH  (cytosol)
   Genes: WP_000673648.1 or QOR44_RS05405

15. violaxanthin-neoxanthin isomerase (epoxide-opening) (VXNTHNNI)
   Violaxanthin ⇌ Neoxanthin  (cytosol)
   Genes: QOR44_RS09400 or QOR44_RS03590 or WP_000049272.1 or SAG0099_RS113150

16. violaxanthin-neoxanthin isomerase (epoxide-opening) (VXTHNNXI)
   9-cis-Neoxanthin ⇌ 9-cis-Violaxanthin  (cytosol)
   Genes: WP_000049272.1 or SAG0099_RS113150 or QOR44_RS03590 or QOR44_RS09400